Glycerophospholipid metabolism in Bacillus thuringiensis HD 789 (part 2 of 2)
Subsystem of AGORA2 Bacillus thuringiensis HD 789, a genome-scale metabolic model of Bacillus thuringiensis HD 789, version 2.01. It holds 191 reactions and 34 genes.

97. anteisoheptadecanoyl-Diacylglycerol kinase, EC 2.7.1.107
   1,2-Dianteisoheptadecanoyl-sn-glycerol + ATP => ADP + H+ + 1,2-dianteisoheptadecanoyl-sn-glycerol 3-phosphate (14-methyl-hexadecanoyl, anteiso-C17)  (cytosol)
   Genes: BTF1_RS19705

98. isotetradecanoyl-glycerol-3-phosphate O-acyltransferase, EC 2.3.1.15
   Glycerol 3-phosphate + H+ + fa1coa,Iso-C14:0 CoA Isotetradecanoyl-CoA => 1-isotetradecanoyl-sn-glycerol 3-phosphate (12-methyl-tridecanoyl, iso-C14) + CoA  (cytosol)
   Genes: BTF1_RS15720 and BTF1_RS17180

99. isotetradecanoyl-1-acylglycerol-3-phosphate O-acyltransferase, EC 2.3.1.51
   1-isotetradecanoyl-sn-glycerol 3-phosphate (12-methyl-tridecanoyl, iso-C14) + fa1coa,Iso-C14:0 CoA Isotetradecanoyl-CoA => CoA + H+ + 1,2-diisotetradecanoyl-sn-glycerol 3-phosphate (12-methyl-tridecanoyl, iso-C14)  (cytosol)
   Genes: BTF1_RS26775 or BTF1_RS08400

100. isotetradecanoyl-phosphatidate cytidylyltransferase, EC 2.7.7.41
   CTP + H+ + 1,2-diisotetradecanoyl-sn-glycerol 3-phosphate (12-methyl-tridecanoyl, iso-C14) => CDP-1,2-diisotetradecanoylglycerol (12-methyl-tridecanoyl, iso-C14) + Diphosphate  (cytosol)
   Genes: BTF1_RS17025

101. isotetradecanoyl-CDPdiacylglycerolsn-glycerol-3-phosphate 3-phosphatidyltransferase, EC 2.7.8.5
   CDP-1,2-diisotetradecanoylglycerol (12-methyl-tridecanoyl, iso-C14) + Glycerol 3-phosphate => CMP + H+ + Phosphatidylglycerophosphate (12-methyltridecanoyl, iso-C14)  (cytosol)
   Genes: BTF1_RS16600

102. isotetradecanoyl-Phosphatidylglycerophosphate phosphohydrolase, EC 3.1.3.27
   H2O + Phosphatidylglycerophosphate (12-methyltridecanoyl, iso-C14) => Phosphatidylglycerol (12-methyltridecanoyl, iso-C14) + phosphate  (cytosol)
   Genes: BTF1_RS04195 or BTF1_RS21890 or BTF1_RS08720

103. isotetradecanoyl-CDPdiacylglycerol-serine O-phosphatidyltransferase, EC 2.7.8.8
   CDP-1,2-diisotetradecanoylglycerol (12-methyl-tridecanoyl, iso-C14) + L-serine => CMP + H+ + Phosphatidylserine (12-methyl-tridecanoyl, iso-C14)  (cytosol)
   Genes: BTF1_RS04815 or BTF1_RS02655

104. isotetradecanoyl-phosphatidylserine decarboxylase, EC 4.1.1.65
   H+ + Phosphatidylserine (12-methyl-tridecanoyl, iso-C14) => CO2 + Phosphatidylethanolamine (12-methyl-tridecanoyl, iso-C14)  (cytosol)
   Genes: BTF1_RS19885

105. isopentadecanoyl-glycerol-3-phosphate O-acyltransferase, EC 2.3.1.15
   Glycerol 3-phosphate + H+ + fa3coa,Iso-C15:0 CoA Isopentadecanoyl-CoA => 1-isopentadecanoyl-sn-glycerol 3-phosphate (13-methyl-tetradecanoyl, iso-C15) + CoA  (cytosol)
   Genes: BTF1_RS15720 and BTF1_RS17180

106. isopentadecanoyl-1-acylglycerol-3-phosphate O-acyltransferase, EC 2.3.1.51
   1-isopentadecanoyl-sn-glycerol 3-phosphate (13-methyl-tetradecanoyl, iso-C15) + fa3coa,Iso-C15:0 CoA Isopentadecanoyl-CoA => CoA + H+ + 1,2-diisopentadecanoyl-sn-glycerol 3-phosphate (13-methyl-tetradecanoyl, iso-C15)  (cytosol)
   Genes: BTF1_RS08400 or BTF1_RS26775

107. isopentadecanoyl-phosphatidate cytidylyltransferase, EC 2.7.7.41
   CTP + H+ + 1,2-diisopentadecanoyl-sn-glycerol 3-phosphate (13-methyl-tetradecanoyl, iso-C15) => CDP-1,2-diisopentadecanoylglycerol (13-methyl-tetradecanoyl, iso-C15) + Diphosphate  (cytosol)
   Genes: BTF1_RS17025

108. isopentadecanoyl-CDPdiacylglycerolsn-glycerol-3-phosphate 3-phosphatidyltransferase, EC 2.7.8.5
   CDP-1,2-diisopentadecanoylglycerol (13-methyl-tetradecanoyl, iso-C15) + Glycerol 3-phosphate => CMP + H+ + Phosphatidylglycerophosphate (13-methyltetradecanoyl, iso-C15)  (cytosol)
   Genes: BTF1_RS16600

109. isopentadecanoyl-Phosphatidylglycerophosphate phosphohydrolase, EC 3.1.3.27
   H2O + Phosphatidylglycerophosphate (13-methyltetradecanoyl, iso-C15) => Phosphatidylglycerol (13-methyltetradecanoyl, iso-C15) + phosphate  (cytosol)
   Genes: BTF1_RS08720 or BTF1_RS21890 or BTF1_RS04195

110. isopentadecanoyl-CDPdiacylglycerol-serine O-phosphatidyltransferase, EC 2.7.8.8
   CDP-1,2-diisopentadecanoylglycerol (13-methyl-tetradecanoyl, iso-C15) + L-serine => CMP + H+ + Phosphatidylserine (13-methyl-tetradecanoyl, iso-C15)  (cytosol)
   Genes: BTF1_RS04815 or BTF1_RS02655

111. isopentadecanoyl-phosphatidylserine decarboxylase, EC 4.1.1.65
   H+ + Phosphatidylserine (13-methyl-tetradecanoyl, iso-C15) => CO2 + Phosphatidylethanolamine (13-methyl-tetradecanoyl, iso-C15)  (cytosol)
   Genes: BTF1_RS19885

112. isohexadecanoyl-glycerol-3-phosphate O-acyltransferase, EC 2.3.1.15
   Glycerol 3-phosphate + H+ + fa6coa,Iso-C16:0 CoA Isohexadecanoyl-CoA => 1-isohexadecanoyl-sn-glycerol 3-phosphate (14-methyl-pentadecanoyl, iso-C16) + CoA  (cytosol)
   Genes: BTF1_RS15720 and BTF1_RS17180

113. isohexadecanoyl-1-acylglycerol-3-phosphate O-acyltransferase, EC 2.3.1.51
   1-isohexadecanoyl-sn-glycerol 3-phosphate (14-methyl-pentadecanoyl, iso-C16) + fa6coa,Iso-C16:0 CoA Isohexadecanoyl-CoA => CoA + H+ + 1,2-diisohexadecanoyl-sn-glycerol 3-phosphate (14-methyl-pentadecanoyl, iso-C16)  (cytosol)
   Genes: BTF1_RS08400 or BTF1_RS26775

114. isohexadecanoyl-phosphatidate cytidylyltransferase, EC 2.7.7.41
   CTP + H+ + 1,2-diisohexadecanoyl-sn-glycerol 3-phosphate (14-methyl-pentadecanoyl, iso-C16) => CDP-1,2-diisohexadecanoylglycerol (14-methyl-pentadecanoyl, iso-C16) + Diphosphate  (cytosol)
   Genes: BTF1_RS17025

115. isohexadecanoyl-CDPdiacylglycerolsn-glycerol-3-phosphate 3-phosphatidyltransferase, EC 2.7.8.5
   CDP-1,2-diisohexadecanoylglycerol (14-methyl-pentadecanoyl, iso-C16) + Glycerol 3-phosphate => CMP + H+ + Phosphatidylglycerophosphate (14-methylpentadecanoyl, iso-C16)  (cytosol)
   Genes: BTF1_RS16600

116. isohexadecanoyl-Phosphatidylglycerophosphate phosphohydrolase, EC 3.1.3.27
   H2O + Phosphatidylglycerophosphate (14-methylpentadecanoyl, iso-C16) => Phosphatidylglycerol (14-methylpentadecanoyl, iso-C16) + phosphate  (cytosol)
   Genes: BTF1_RS21890 or BTF1_RS08720 or BTF1_RS04195

117. isohexadecanoyl-CDPdiacylglycerol-serine O-phosphatidyltransferase, EC 2.7.8.8
   CDP-1,2-diisohexadecanoylglycerol (14-methyl-pentadecanoyl, iso-C16) + L-serine => CMP + H+ + Phosphatidylserine (14-methyl-pentadecanoyl, iso-C16)  (cytosol)
   Genes: BTF1_RS04815 or BTF1_RS02655

118. isohexadecanoyl-phosphatidylserine decarboxylase, EC 4.1.1.65
   H+ + Phosphatidylserine (14-methyl-pentadecanoyl, iso-C16) => CO2 + Phosphatidylethanolamine (14-methyl-pentadecanoyl, iso-C16)  (cytosol)
   Genes: BTF1_RS19885

119. isoheptadecanoyl-glycerol-3-phosphate O-acyltransferase, EC 2.3.1.15
   Glycerol 3-phosphate + fa11coa, Iso-C17:0 CoA Isoheptadecanoyl-CoA => 1-isoheptadecanoyl-sn-glycerol 3-phosphate (15-methyl-hexadecanoyl, iso-C17) + CoA  (cytosol)
   Genes: BTF1_RS15720 and BTF1_RS17180

120. isoheptadecanoyl-1-acylglycerol-3-phosphate O-acyltransferase, EC 2.3.1.51
   1-isoheptadecanoyl-sn-glycerol 3-phosphate (15-methyl-hexadecanoyl, iso-C17) + fa11coa, Iso-C17:0 CoA Isoheptadecanoyl-CoA => CoA + 1,2-diisoheptadecanoyl-sn-glycerol 3-phosphate (15-methyl-hexadecanoyl, iso-C17)  (cytosol)
   Genes: BTF1_RS26775 or BTF1_RS08400

121. isoheptadecanoyl-phosphatidate cytidylyltransferase, EC 2.7.7.41
   CTP + H+ + 1,2-diisoheptadecanoyl-sn-glycerol 3-phosphate (15-methyl-hexadecanoyl, iso-C17) => CDP-1,2-diisoheptadecanoylglycerol (15-methyl-hexadecanoyl, iso-C17) + Diphosphate  (cytosol)
   Genes: BTF1_RS17025

122. isoheptadecanoyl-CDPdiacylglycerolsn-glycerol-3-phosphate 3-phosphatidyltransferase, EC 2.7.8.5
   CDP-1,2-diisoheptadecanoylglycerol (15-methyl-hexadecanoyl, iso-C17) + Glycerol 3-phosphate => CMP + H+ + Phosphatidylglycerophosphate (15-methyl-hexadecanoyl, iso-C17)  (cytosol)
   Genes: BTF1_RS16600

123. isoheptadecanoyl-Phosphatidylglycerophosphate phosphohydrolase, EC 3.1.3.27
   H2O + Phosphatidylglycerophosphate (15-methyl-hexadecanoyl, iso-C17) => Phosphatidylglycerol (15-methyl-hexadecanoyl, iso-C17) + phosphate  (cytosol)
   Genes: BTF1_RS04195 or BTF1_RS08720 or BTF1_RS21890

124. isoheptadecanoyl-CDPdiacylglycerol-serine O-phosphatidyltransferase, EC 2.7.8.8
   CDP-1,2-diisoheptadecanoylglycerol (15-methyl-hexadecanoyl, iso-C17) + L-serine => CMP + H+ + Phosphatidylserine (15-methyl-hexadecanoyl, iso-C17)  (cytosol)
   Genes: BTF1_RS04815 or BTF1_RS02655

125. isoheptadecanoyl-phosphatidylserine decarboxylase, EC 4.1.1.65
   H+ + Phosphatidylserine (15-methyl-hexadecanoyl, iso-C17) => CO2 + Phosphatidylethanolamine (15-methyl-hexadecanoyl, iso-C17)  (cytosol)
   Genes: BTF1_RS19885

126. isoheptadecanoyl-phosphatidic acid phosphatase, EC 3.1.3.4
   H2O + 1,2-diisoheptadecanoyl-sn-glycerol 3-phosphate (15-methyl-hexadecanoyl, iso-C17) => 1,2-Diisoheptadecanoyl-sn-glycerol + phosphate  (cytosol)

127. isoheptadecanoyl-Diacylglycerol kinase, EC 2.7.1.107
   1,2-Diisoheptadecanoyl-sn-glycerol + ATP => ADP + H+ + 1,2-diisoheptadecanoyl-sn-glycerol 3-phosphate (15-methyl-hexadecanoyl, iso-C17)  (cytosol)
   Genes: BTF1_RS19705

128. glycerol-3-phosphate cytidylyltransferase, EC 2.7.7.39
   CTP + Glycerol 3-phosphate + H+ => CDPglycerol + Diphosphate  (cytosol)

129. Glycerol-3-Phosphate Dehydrogenase (NAD), EC 1.1.1.94
   Glycerol 3-phosphate + NAD+ <=> Dihydroxyacetone phosphate + H+ + NADH  (cytosol)
   Genes: BTF1_RS05245

130. Alkaline Phosphatase, EC 3.1.3.1
   Dihydroxyacetone phosphate + H2O => glycerone + phosphate  (cytosol)
   Genes: BTF1_RS19925 or BTF1_RS12250

131. dihydroxyacetone kinase, EC 2.7.1.29
   ATP + glycerone => ADP + Dihydroxyacetone phosphate + H+  (cytosol)
   Genes: BTF1_RS32865

132. glycerol-3-phosphate dehydrogenase (NADP), EC 1.1.1.94
   Glycerol 3-phosphate + NADP+ => Dihydroxyacetone phosphate + H+ + NADPH  (cytosol)
   Genes: BTF1_RS05245

133. glycerol-3-phosphate dehydrogenase (ubiquinone-8), EC 1.1.99.5
   Glycerol 3-phosphate + Ubiquinone-8 => Dihydroxyacetone phosphate + Ubiquinol-8  (cytosol)
   Genes: BTF1_RS02995

134. glycerol-3-phosphate dehydrogenase (menaquinone-8), EC 1.1.99.5
   Glycerol 3-phosphate + Menaquinone 8 => Dihydroxyacetone phosphate + Menaquinol 8  (cytosol)
   Genes: BTF1_RS02995

135. glycerol-3-phosphate dehydrogenase (demethylmenaquinone-8), EC 1.1.99.5
   2-Demethylmenaquinone 8 + Glycerol 3-phosphate => 2-Demethylmenaquinol 8 + Dihydroxyacetone phosphate  (cytosol)
   Genes: BTF1_RS02995

136. glycerol 3 phosphate dehydrogenase FAD irreversible
   FAD + Glycerol 3-phosphate => Dihydroxyacetone phosphate + FADH2  (cytosol)
   Genes: BTF1_RS02995

137. Phosphatidylserine syntase (n-C14:0), EC 2.7.8.8
   CDP-1,2-ditetradecanoylglycerol + L-serine => CMP + H+ + phosphatidylserine (ditetradecanoyl, n-C14:0)  (cytosol)
   Genes: BTF1_RS04815 or BTF1_RS02655

138. Phosphatidylserine decarboxylase (n-C14:0), EC 4.1.1.65
   H+ + phosphatidylserine (ditetradecanoyl, n-C14:0) => CO2 + phosphatidylethanolamine (ditetradecanoyl, n-C14:0)  (cytosol)
   Genes: BTF1_RS19885

139. anteisopentadecanoyl-UDP-glucosyltransferase (monoglucosyl)
   1,2-Dianteisopentadecanoyl-sn-glycerol + UDPglucose <=> H+ + Monoglucosyl-1,2 dianteisopentadecanoylglycerol + UDP  (cytosol)
   Genes: BTF1_RS00260

140. anteisopentadecanoyl-UDP-glucosyltransferase (diglucosyl)
   Monoglucosyl-1,2 dianteisopentadecanoylglycerol + UDPglucose <=> Diglucosyl-1,2 dianteisopentadecanoylglycerol + H+ + UDP  (cytosol)
   Genes: BTF1_RS00260

141. apolipoprotein N acyl transferase, EC 2.3.1.-
   Acetyl-CoA + H2O + 2,3,4,5-Tetrahydrodipicolinate <=> N Acetyl L 2 amino 6 oxopimelate + CoA  (cytosol)
   Genes: 1217737.3.3688.peg

142. 6-carboxyhexanoate-CoA ligase, EC 6.2.1.14
   ATP + CoA + Pimelate => AMP + Pimeloyl-CoA + Diphosphate  (cytosol)

143. diacylglycerol kinase (n-C12:0), EC 2.7.1.107
   1,2-Diacyl-sn-glycerol (didodecanoyl, n-C12:0) + ATP => ADP + H+ + 1,2-didodecanoyl-sn-glycerol 3-phosphate  (cytosol)
   Genes: BTF1_RS19705

144. diacylglycerol kinase (n-C14:0), EC 2.7.1.107
   1,2-Diacyl-sn-glycerol (ditetradecanoyl, n-C14:0) + ATP => ADP + H+ + 1,2-ditetradecanoyl-sn-glycerol 3-phosphate  (cytosol)
   Genes: BTF1_RS19705

145. diacylglycerol kinase (n-C14:1), EC 2.7.1.107
   1,2-Diacyl-sn-glycerol (ditetradec-7-enoyl, n-C14:1) + ATP => ADP + H+ + 1,2-ditetradec-7-enoyl-sn-glycerol 3-phosphate  (cytosol)
   Genes: BTF1_RS19705

146. diacylglycerol kinase (n-C16:0), EC 2.7.1.107
   1,2-Diacyl-sn-glycerol (dihexadecanoyl, n-C16:0) + ATP => ADP + H+ + 1,2-dihexadecanoyl-sn-glycerol 3-phosphate  (cytosol)
   Genes: BTF1_RS19705

147. diacylglycerol kinase (n-C16:1), EC 2.7.1.107
   1,2-Diacyl-sn-glycerol (dihexadec-9-enoyl, n-C16:1) + ATP => ADP + H+ + 1,2-dihexadec-9-enoyl-sn-glycerol 3-phosphate  (cytosol)
   Genes: BTF1_RS19705

148. diacylglycerol kinase (n-C18:0), EC 2.7.1.107
   1,2-Diacyl-sn-glycerol (dioctadecanoyl, n-C18:0) + ATP => ADP + H+ + 1,2-dioctadecanoyl-sn-glycerol 3-phosphate  (cytosol)
   Genes: BTF1_RS19705

149. diacylglycerol kinase (n-C18:1), EC 2.7.1.107
   1,2-Diacyl-sn-glycerol (dioctadec-11-enoyl, n-C18:1) + ATP => ADP + H+ + 1,2-dioctadec-11-enoyl-sn-glycerol 3-phosphate  (cytosol)
   Genes: BTF1_RS19705

150. Glycerophosphodiester Phosphodiesterase (Glycerophosphocholine), EC 3.1.4.2, 3.1.4.46
   sn-Glycero-3-phosphocholine + H2O => Choline + Glycerol 3-phosphate + H+  (cytosol)
   Genes: (BTF1_RS24960 or BTF1_RS18780 or BTF1_RS00755) or (BTF1_RS14460 or BTF1_RS10680)

151. anteisopentadecanoyl-Diacylglycerol kinase, EC 2.7.1.107
   1,2-Dianteisopentadecanoyl-sn-glycerol + ATP => ADP + H+ + 1,2-dianteisopentadecanoyl-sn-glycerol 3-phosphate (12-methyl-tetradecanoyl, anteiso-C15)  (cytosol)
   Genes: BTF1_RS19705

152. isohexadecanoyl-Diacylglycerol kinase, EC 2.7.1.107
   1,2-Diisohexadecanoyl-sn-glycerol + ATP => ADP + H+ + 1,2-diisohexadecanoyl-sn-glycerol 3-phosphate (14-methyl-pentadecanoyl, iso-C16)  (cytosol)
   Genes: BTF1_RS19705

153. isopentadecanoyl-Diacylglycerol kinase, EC 2.7.1.107
   1,2-Diisopentadecanoyl-sn-glycerol + ATP => ADP + H+ + 1,2-diisopentadecanoyl-sn-glycerol 3-phosphate (13-methyl-tetradecanoyl, iso-C15)  (cytosol)
   Genes: BTF1_RS19705

154. isotetradecanoyl-Diacylglycerol kinase, EC 2.7.1.107
   1,2-Diisotetradecanoyl-sn-glycerol + ATP => ADP + H+ + 1,2-diisotetradecanoyl-sn-glycerol 3-phosphate (12-methyl-tridecanoyl, iso-C14)  (cytosol)
   Genes: BTF1_RS19705

155. Lysophospholipase L1 (2-acylglycerophosphoethanolamine, n-C12:0), EC 3.1.1.5
   1-Acyl-sn-glycero-3-phosphoethanolamine (n-C12:0) + H2O => laurate + sn-Glycero-3-phosphoethanolamine + H+  (cytosol)
   Genes: BTF1_RS21880 or BTF1_RS06675

156. Glycerophosphodiester phosphodiesterase (Glycerophosphoethanolamine), EC 3.1.4.46
   sn-Glycero-3-phosphoethanolamine + H2O => Ethanolamine + Glycerol 3-phosphate + H+  (cytosol)
   Genes: (BTF1_RS24960 or BTF1_RS18780 or BTF1_RS00755) or (BTF1_RS10680 or BTF1_RS14460)

157. Lysophospholipase L1 (2-acylglycerophosphoethanolamine, n-C14:0), EC 3.1.1.5
   1-Acyl-sn-glycero-3-phosphoethanolamine (n-C14:0) + H2O => sn-Glycero-3-phosphoethanolamine + H+ + tetradecanoate (n-C14:0)  (cytosol)
   Genes: BTF1_RS21880 or BTF1_RS06675

158. Lysophospholipase L1 (2-acylglycerophosphoethanolamine, n-C14:1), EC 3.1.1.5
   1-Acyl-sn-glycero-3-phosphoethanolamine (n-C14:1) + H2O => sn-Glycero-3-phosphoethanolamine + H+ + tetradecenoate (n-C14:1)  (cytosol)
   Genes: BTF1_RS21880 or BTF1_RS06675

159. Lysophospholipase L1 (2-acylglycerophosphoethanolamine, n-C16:0), EC 3.1.1.5
   1-Acyl-sn-glycero-3-phosphoethanolamine (n-C16:0) + H2O => sn-Glycero-3-phosphoethanolamine + H+ + Hexadecanoate (n-C16:0)  (cytosol)
   Genes: BTF1_RS06675 or BTF1_RS21880

160. Lysophospholipase L1 (2-acylglycerophosphoethanolamine, n-C16:1), EC 3.1.1.5
   1-Acyl-sn-glycero-3-phosphoethanolamine (n-C16:1) + H2O => sn-Glycero-3-phosphoethanolamine + H+ + Hexadecenoate (n-C16:1)  (cytosol)
   Genes: BTF1_RS06675 or BTF1_RS21880

161. Lysophospholipase L1 (2-acylglycerophosphoethanolamine, n-C18:0), EC 3.1.1.5
   1-Acyl-sn-glycero-3-phosphoethanolamine (n-C18:0) + H2O => sn-Glycero-3-phosphoethanolamine + H+ + octadecanoate (n-C18:0)  (cytosol)
   Genes: BTF1_RS21880 or BTF1_RS06675

162. Lysophospholipase L1 (2-acylglycerophosphoethanolamine, n-C18:1), EC 3.1.1.5
   1-Acyl-sn-glycero-3-phosphoethanolamine (n-C18:1) + H2O => sn-Glycero-3-phosphoethanolamine + H+ + octadecenoate (n-C18:1)  (cytosol)
   Genes: BTF1_RS06675 or BTF1_RS21880

163. Lysophospholipase L1 (2-acylglycerophosphoglycerol, n-C12:0), EC 3.1.1.5
   1-Acyl-sn-glycero-3-phosphoglycerol (n-C12:0) + H2O => laurate + Glycerophosphoglycerol + H+  (cytosol)
   Genes: BTF1_RS21880 or BTF1_RS06675

164. Glycerophosphodiester phosphodiesterase (Glycerophosphoglycerol), EC 3.1.4.46
   Glycerophosphoglycerol + H2O => Glycerol 3-phosphate + Glycerol + H+  (cytosol)
   Genes: (BTF1_RS18780 or BTF1_RS00755 or BTF1_RS24960) or (BTF1_RS10680 or BTF1_RS14460)

165. Lysophospholipase L1 (2-acylglycerophosphoglycerol, n-C14:0), EC 3.1.1.5
   1-Acyl-sn-glycero-3-phosphoglycerol (n-C14:0) + H2O => Glycerophosphoglycerol + H+ + tetradecanoate (n-C14:0)  (cytosol)
   Genes: BTF1_RS21880 or BTF1_RS06675

166. Lysophospholipase L1 (2-acylglycerophosphoglycerol, n-C14:1), EC 3.1.1.5
   1-Acyl-sn-glycero-3-phosphoglycerol (n-C14:1) + H2O => Glycerophosphoglycerol + H+ + tetradecenoate (n-C14:1)  (cytosol)
   Genes: BTF1_RS06675 or BTF1_RS21880

167. Lysophospholipase L1 (2-acylglycerophosphoglycerol, n-C16:0), EC 3.1.1.5
   1-Acyl-sn-glycero-3-phosphoglycerol (n-C16:0) + H2O => Glycerophosphoglycerol + H+ + Hexadecanoate (n-C16:0)  (cytosol)
   Genes: BTF1_RS06675 or BTF1_RS21880

168. Lysophospholipase L1 (2-acylglycerophosphoglycerol, n-C16:1), EC 3.1.1.5
   1-Acyl-sn-glycero-3-phosphoglycerol (n-C16:1) + H2O => Glycerophosphoglycerol + H+ + Hexadecenoate (n-C16:1)  (cytosol)
   Genes: BTF1_RS21880 or BTF1_RS06675

169. Lysophospholipase L1 (2-acylglycerophosphoglycerol, n-C18:0), EC 3.1.1.5
   1-Acyl-sn-glycero-3-phosphoglycerol (n-C18:0) + H2O => Glycerophosphoglycerol + H+ + octadecanoate (n-C18:0)  (cytosol)
   Genes: BTF1_RS21880 or BTF1_RS06675

170. Lysophospholipase L1 (2-acylglycerophosphoglycerol, n-C18:1), EC 3.1.1.5
   1-Acyl-sn-glycero-3-phosphoglycerol (n-C18:1) + H2O => Glycerophosphoglycerol + H+ + octadecenoate (n-C18:1)  (cytosol)
   Genes: BTF1_RS06675 or BTF1_RS21880

171. Lysophospholipase L2 (2-acylglycerophosphotidate, n-C12:0), EC 3.1.1.5
   2-dodecanoyl-sn-glycerol 3-phosphate + H2O => laurate + Glycerol 3-phosphate + 2 H+  (cytosol)
   Genes: BTF1_RS21880 or BTF1_RS06675

172. Lysophospholipase L2 (2-acylglycerophosphotidate, n-C14:0), EC 3.1.1.5
   2-tetradecanoyl-sn-glycerol 3-phosphate + H2O => Glycerol 3-phosphate + 2 H+ + tetradecanoate (n-C14:0)  (cytosol)
   Genes: BTF1_RS06675 or BTF1_RS21880

173. Lysophospholipase L2 (2-acylglycerophosphotidate, n-C14:1), EC 3.1.1.5
   2-tetradec-7-enoyl-sn-glycerol 3-phosphate + H2O => Glycerol 3-phosphate + 2 H+ + tetradecenoate (n-C14:1)  (cytosol)
   Genes: BTF1_RS06675 or BTF1_RS21880

174. Lysophospholipase L2 (2-acylglycerophosphotidate, n-C16:0), EC 3.1.1.5
   2-hexadecanoyl-sn-glycerol 3-phosphate + H2O => Glycerol 3-phosphate + 2 H+ + Hexadecanoate (n-C16:0)  (cytosol)
   Genes: BTF1_RS21880 or BTF1_RS06675

175. Lysophospholipase L2 (2-acylglycerophosphotidate, n-C16:1), EC 3.1.1.5
   2-hexadec-9-enoyl-sn-glycerol 3-phosphate + H2O => Glycerol 3-phosphate + 2 H+ + Hexadecenoate (n-C16:1)  (cytosol)
   Genes: BTF1_RS21880 or BTF1_RS06675

176. Lysophospholipase L2 (2-acylglycerophosphotidate, n-C18:0), EC 3.1.1.5
   2-octadecanoyl-sn-glycerol 3-phosphate + H2O => Glycerol 3-phosphate + 2 H+ + octadecanoate (n-C18:0)  (cytosol)
   Genes: BTF1_RS06675 or BTF1_RS21880

177. Lysophospholipase L2 (2-acylglycerophosphotidate, n-C18:1), EC 3.1.1.5
   2-octadec-11-enoyl-sn-glycerol 3-phosphate + H2O => Glycerol 3-phosphate + 2 H+ + octadecenoate (n-C18:1)  (cytosol)
   Genes: BTF1_RS06675 or BTF1_RS21880

178. Lysophospholipase L2 (2-acylglycerophosphoethanolamine, n-C12:0), EC 3.1.1.5
   2-Acyl-sn-glycero-3-phosphoethanolamine (n-C12:0) + H2O => laurate + sn-Glycero-3-phosphoethanolamine + H+  (cytosol)
   Genes: BTF1_RS21880 or BTF1_RS06675

179. Lysophospholipase L2 (2-acylglycerophosphoethanolamine, n-C14:0), EC 3.1.1.5
   2-Acyl-sn-glycero-3-phosphoethanolamine (n-C14:0) + H2O => sn-Glycero-3-phosphoethanolamine + H+ + tetradecanoate (n-C14:0)  (cytosol)
   Genes: BTF1_RS21880 or BTF1_RS06675

180. Lysophospholipase L2 (2-acylglycerophosphoethanolamine, n-C14:1), EC 3.1.1.5
   2-Acyl-sn-glycero-3-phosphoethanolamine (n-C14:1) + H2O => sn-Glycero-3-phosphoethanolamine + H+ + tetradecenoate (n-C14:1)  (cytosol)
   Genes: BTF1_RS06675 or BTF1_RS21880

181. Lysophospholipase L2 (2-acylglycerophosphoethanolamine, n-C16:0), EC 3.1.1.5
   2-Acyl-sn-glycero-3-phosphoethanolamine (n-C16:0) + H2O => sn-Glycero-3-phosphoethanolamine + H+ + Hexadecanoate (n-C16:0)  (cytosol)
   Genes: BTF1_RS21880 or BTF1_RS06675

182. Lysophospholipase L2 (2-acylglycerophosphoethanolamine, n-C16:1), EC 3.1.1.5
   2-Acyl-sn-glycero-3-phosphoethanolamine (n-C16:1) + H2O => sn-Glycero-3-phosphoethanolamine + H+ + Hexadecenoate (n-C16:1)  (cytosol)
   Genes: BTF1_RS21880 or BTF1_RS06675

183. Lysophospholipase L2 (2-acylglycerophosphoethanolamine, n-C18:0), EC 3.1.1.5
   2-Acyl-sn-glycero-3-phosphoethanolamine (n-C18:0) + H2O => sn-Glycero-3-phosphoethanolamine + H+ + octadecanoate (n-C18:0)  (cytosol)
   Genes: BTF1_RS21880 or BTF1_RS06675

184. Lysophospholipase L2 (2-acylglycerophosphoethanolamine, n-C18:1), EC 3.1.1.5
   2-Acyl-sn-glycero-3-phosphoethanolamine (n-C18:1) + H2O => sn-Glycero-3-phosphoethanolamine + H+ + octadecenoate (n-C18:1)  (cytosol)
   Genes: BTF1_RS06675 or BTF1_RS21880

185. Lysophospholipase L2 (2-acylglycerophosphoglycerol, n-C12:0), EC 3.1.1.5
   2-Acyl-sn-glycero-3-phosphoglycerol (n-C12:0) + H2O => laurate + Glycerophosphoglycerol + H+  (cytosol)
   Genes: BTF1_RS06675 or BTF1_RS21880

186. Lysophospholipase L2 (2-acylglycerophosphoglycerol, n-C14:0), EC 3.1.1.5
   2-Acyl-sn-glycero-3-phosphoglycerol (n-C14:0) + H2O => Glycerophosphoglycerol + H+ + tetradecanoate (n-C14:0)  (cytosol)
   Genes: BTF1_RS06675 or BTF1_RS21880

187. Lysophospholipase L2 (2-acylglycerophosphoglycerol, n-C14:1), EC 3.1.1.5
   2-Acyl-sn-glycero-3-phosphoglycerol (n-C14:1) + H2O => Glycerophosphoglycerol + H+ + tetradecenoate (n-C14:1)  (cytosol)
   Genes: BTF1_RS06675 or BTF1_RS21880

188. Lysophospholipase L2 (2-acylglycerophosphoglycerol, n-C16:0), EC 3.1.1.5
   2-Acyl-sn-glycero-3-phosphoglycerol (n-C16:0) + H2O => Glycerophosphoglycerol + H+ + Hexadecanoate (n-C16:0)  (cytosol)
   Genes: BTF1_RS06675 or BTF1_RS21880

189. Lysophospholipase L2 (2-acylglycerophosphoglycerol, n-C16:1), EC 3.1.1.5
   2-Acyl-sn-glycero-3-phosphoglycerol (n-C16:1) + H2O => Glycerophosphoglycerol + H+ + Hexadecenoate (n-C16:1)  (cytosol)
   Genes: BTF1_RS21880 or BTF1_RS06675

190. Lysophospholipase L2 (2-acylglycerophosphoglycerol, n-C18:0), EC 3.1.1.5
   2-Acyl-sn-glycero-3-phosphoglycerol (n-C18:0) + H2O => Glycerophosphoglycerol + H+ + octadecanoate (n-C18:0)  (cytosol)
   Genes: BTF1_RS21880 or BTF1_RS06675

191. Lysophospholipase L2 (2-acylglycerophosphoglycerol, n-C18:1), EC 3.1.1.5
   2-Acyl-sn-glycero-3-phosphoglycerol (n-C18:1) + H2O => Glycerophosphoglycerol + H+ + octadecenoate (n-C18:1)  (cytosol)
   Genes: BTF1_RS21880 or BTF1_RS06675